S20_minglc_871_04-11-2021 (andreas-wagner-uzh/community-assembly-2022): Galactose metabolism
Organism: an organism or community that the file does not name
7 reactions.
The model file names no subsystems; reactions are grouped by the subsystem or pathway that their identifiers have in BiGG, VMH, KEGG or MetaCyc, so a group may be only a fragment of its pathway.

1. CTP:D-Tagatose 6-phosphate 1-phosphotransferase
   CTP + tag6p-D <-> cdp + D-Tagatose 1,6-biphosphate  (cytosol)

2. ITP:D-Tagatose 6-phosphate 1-phosphotransferase
   ITP + tag6p-D <-> IDP + D-Tagatose 1,6-biphosphate  (cytosol)

3. Lactose galactohydrolase
   H2O + LACT -> gal + ALPHA-D-GLUCOSE  (cytosol)

4. D-Galactose:NAD+ 1-oxidoreductase
   NAD + gal -> NADH + H+ + D-Galactono-1,4-lactone  (cytosol)

5. D-Galactono-1,4-lactone hydroxyacylhydrolase
   H2O + D-Galactono-1,4-lactone <-> galctn-D  (cytosol)

6. D-Galactose:NAD+ 1-oxidoreductase
   NADH + H+ + gal <-> NAD + galt  (cytosol)

7. D-Galactose:NAD+ 1-oxidoreductase
   NAD + gal <-> NADH + H+ + D-Galactono-1,5-lactone  (cytosol)